phosphopantothenate biosynthesis I in an organism or community that the file does not name
Subsystem of 2775506928_genes (wtscott31/megasphaera-mjr8396c-gem), a genome-scale metabolic model of an organism or community that the file does not name. It holds 6 reactions and 3 genes.

1. 2-dehydropantoate formaldehyde-lyase (3-methyl-2-oxobutanoate-forming) (rxn00905_c0), EC 2.1.2.11
   Formaldehyde + 3-Methyl-2-oxobutanoate → 2-Dehydropantoate  (cytosol)
   Genes: 2776383021

2. 5,10-Methylenetetrahydrofolate:3-methyl-2-oxobutanoate hydroxymethyltransferase (rxn00912_c0), EC 2.1.2.11
   H2O + 5-10-Methylenetetrahydrofolate + 3-Methyl-2-oxobutanoate ⇌ Tetrahydrofolate + 2-Dehydropantoate  (cytosol)
   Genes: 2776383021

3. (R)-Pantoate:beta-alanine ligase (AMP-forming) (rxn01791_c0), EC 6.3.2.1
   ATP + beta-Alanine + Pantoate → PPi + 2 H+ + AMP + PAN  (cytosol)
   Genes: 2776381942

4. ATP:pantothenate 4'-phosphotransferase (rxn12510_c0), EC 2.7.1.33
   ATP + PAN → H+ + ADP + 4-phosphopantothenate  (cytosol)
   Genes: 2776381558

5. ATP:pantothenate 4'-phosphotransferase (rxn02128_c0), EC 2.7.1.33
   ATP + Pantetheine → H+ + ADP + Phosphopantetheine  (cytosol)
   Genes: 2776381558

6. ATP:pantothenate 4'-phosphotransferase (rxn03047_c0), EC 2.7.1.33
   ATP + N-Pantothenoylcysteine → H+ + ADP + (R)-4'-Phosphopantothenoyl-L-cysteine  (cytosol)
   Genes: 2776381558

Genes: 2776383021, 2776381942, 2776381558